Path2Models BMID000000141597: Glyoxylate and dicarboxylate metabolism
Organism: Streptococcus parauberis (strain KCTC 11537)
19 reactions and 19 genes.
The model assigns no subsystems; reactions are grouped by the KEGG pathway of their KEGG reaction, so a group may be only a fragment of its pathway. Arrows are two-way because the pipeline did not curate directions.

reaction | equation | compartment | EC | gene rule | PMID
Acetyl-CoA:acetyl-CoA C-acetyltransferase | CoA + acetoacetyl-CoA(4-) <-> 2 acetyl-CoA(4-) | intracellular | 2.3.1.16, 2.3.1.9 | STP_0469 or STP_1829 | -
acetyl-CoA:oxaloacetate C-acetyltransferase (thioester-hydrolysing) | H2O + acetyl-CoA(4-) + oxaloacetate <-> H(+) + CoA + citrate | intracellular | 2.3.3.1, 2.3.3.3, 4.1.3.7 | STP_0114 or STP_0115 or STP_0116 | -
citrate hydro-lyase (cis-aconitate-forming) | H2O + cis-aconitate(3-) <-> citrate | intracellular | 4.2.1.3, 4.2.1.4 | - | -
(3S)-3-carboxy-3-hydroxypropanoyl-CoA glyoxylate-lyase (acetyl-CoA-forming) | acetyl-CoA(4-) + glyoxylate <-> (S)-malyl-CoA | intracellular | 4.1.3.24 | MetaCyc_GHCN_147_MONOMER | -
(S)-Malate:CoA ligase (ADP-forming) | CoA + ATP + (S)-malate <-> (S)-malyl-CoA + ADP + phosphate | intracellular | 6.2.1.9 | - | -
L-Glutamate:ammonia ligase (ADP-forming) | H(+) + L-glutamine zwitterion + ADP + phosphate <-> NH4(+) + ATP + L-glutamate | intracellular | 6.3.1.2 | STP_1657 or MetaCyc_GHCN_1722_MONOMER | -
glycine synthase | glycine + (6S)-5,6,7,8-tetrahydrofolate + NAD(+) <-> NADH(2-) + CO(2) + NH4(+) + (6R)-5,10-methylenetetrahydrofolate | intracellular | 1.4.4.2, 1.8.1.4, 2.1.2.10 | MetaCyc_GHCN_989_MONOMER | -
Formate:NAD+ oxidoreductase | formate + NAD(+) <-> NADH(2-) + CO(2) | intracellular | 1.2.1.2 | - | -
(S)-malate:NAD+ oxidoreductase | H(+) + NADH(2-) + oxaloacetate <-> NAD(+) + (S)-malate | intracellular | 1.1.1.299, 1.1.1.37, 1.1.1.38 | MetaCyc_GHCN_726_MONOMER | -
5,10-Methylenetetrahydrofolate:glycine hydroxymethyltransferase | (6R)-5,10-methylenetetrahydrofolate + H2O + glycine <-> L-serine + (6S)-5,6,7,8-tetrahydrofolate | intracellular | 2.1.2.1 | STP_0687 or MetaCyc_GHCN_721_MONOMER | -
L-Serine:glyoxylate aminotransferase | L-serine + glyoxylate <-> glycine + 3-hydroxypyruvate | intracellular | 2.6.1.45 | STP_0687 | -
D-Glycerate:NADP+ 2-oxidoreductase | H(+) + 3-hydroxypyruvate + NADPH <-> D-glycerate + NADP(+) | intracellular | 1.1.1.79, 1.1.1.81, 1.1.1.92 | - | -
ATP:(R)-glycerate 3-phosphotransferase | H(+) + 3-phospho-D-glycerate + ADP <-> D-glycerate + ATP | intracellular | 2.7.1.31 | STP_1745 or MetaCyc_GHCN_152_MONOMER or MetaCyc_GHCN_1810_MONOMER | -
10-Formyltetrahydrofolate amidohydrolase | H2O + 10-formyltetrahydrofolate(2-) <-> H(+) + formate + (6S)-5,6,7,8-tetrahydrofolate | intracellular | 3.5.1.10 | - | -
N-Formyl-L-methionine amidohydrolase | H2O + N-formyl-L-methioninate <-> formate + L-methionine zwitterion | intracellular | 3.5.1.31 | MetaCyc_GHCN_1540_MONOMER | -
4-hydroxy-2-oxoglutarate glyoxylate-lyase (pyruvate-forming) | pyruvate + glyoxylate <-> 4-hydroxy-2-oxoglutarate(2-) | intracellular | 4.1.1.3, 4.1.2.14, 4.1.3.16 | STP_0095 or STP_1176 | -
2-Phosphoglycolate phosphohydrolase | H2O + 2-phosphonatoglycolate(3-) <-> glycolate + phosphate | intracellular | 3.1.3.18 | STP_1849 | -
hydrogen-peroxide:hydrogen-peroxide oxidoreductase | 2 H2O + dioxygen <-> 2 hydrogen peroxide | intracellular | 1.11.1.21, 1.11.1.6 | - | -
(3R)-3-Hydroxybutanoyl-CoA hydro-lyase | H2O + crotonoyl-CoA(4-) <-> (R)-3-hydroxybutanoyl-CoA(4-) | intracellular | 1.1.1.36, 4.2.1.55 | - | -